Cardiolipin Biosynthesis CL(22:5(7Z,10Z,13Z,16Z,19Z)/18:0/22:5(7Z,10Z,13Z,16Z,19Z)/20:4(5Z,8Z,11Z,14Z)) (SMP0095540, PW096561)

Organism: Rattus norvegicus
Category: Metabolic

Summary
Cardiolipin (CL) is an important component of the inner mitochondrial membrane where it constitutes about 20% of the total lipid composition. It is essential for the optimal function of numerous enzymes that are involved in mitochondrial energy metabolism (Wikipedia). Cardiolipin biosynthesis occurs mainly in the mitochondria, but there also exists an alternative synthesis route for CDP-diacylglycerol that takes place in the endoplasmic reticulum. This second route may supplement this pathway. All membrane-localized enzymes are coloured dark green in the image. First, dihydroxyacetone phosphate (or glycerone phosphate) from glycolysis is used by the cytosolic enzyme glycerol-3-phosphate dehydrogenase [NAD(+)] to synthesize sn-glycerol 3-phosphate. Second, the mitochondrial outer membrane enzyme glycerol-3-phosphate acyltransferase esterifies an acyl-group to the sn-1 position of sn-glycerol 3-phosphate to form 1-acyl-sn-glycerol 3-phosphate (lysophosphatidic acid or LPA). Third, the enzyme 1-acyl-sn-glycerol-3-phosphate acyltransferase converts LPA into phosphatidic acid (PA or 1,2-diacyl-sn-glycerol 3-phosphate) by esterifying an acyl-group to the sn-2 position of the glycerol backbone. PA is then transferred to the inner mitochondrial membrane to continue cardiolipin synthesis. Fourth, magnesium-dependent phosphatidate cytidylyltransferase catalyzes the conversion of PA into CDP-diacylglycerol. Fifth, CDP-diacylglycerol--glycerol-3-phosphate 3-phosphatidyltransferase synthesizes phosphatidylglycerophosphate (PGP). Sixth, phosphatidylglycerophosphatase and protein-tyrosine phosphatase dephosphorylates PGP to form phosphatidylglycerol (PG). Last, cardiolipin synthase catalyzes the synthesis of cardiolipin by transferring a phosphatidyl group from a second CDP-diacylglycerol to PG. It requires a divalent metal cation cofactor.

Reactions
1. NADH + Dihydroxyacetone phosphate + Hydrogen Ion => NAD + Glycerol 3-phosphate; catalyst: Glycerol-3-phosphate dehydrogenase [NAD(+)], cytoplasmic (Gpd1l)
2. Clupanodonoyl-CoA + Glycerol 3-phosphate => Coenzyme A + LPA(22:5(7Z,10Z,13Z,16Z,19Z)/0:0); catalyst: Glycerol-3-phosphate acyltransferase 2, mitochondrial (Gpat2)
3. Stearoyl-CoA + LPA(22:5(7Z,10Z,13Z,16Z,19Z)/0:0) => Coenzyme A + PA(22:5(7Z,10Z,13Z,16Z,19Z)/18:0); catalyst: 1-acylglycerol-3-phosphate O-acyltransferase 1
4. Transport: PA(22:5(7Z,10Z,13Z,16Z,19Z)/18:0) [Mitochondrial Outer Membrane] => PA(22:5(7Z,10Z,13Z,16Z,19Z)/18:0) [Mitochondrial Inner Membrane]
5. Cytidine triphosphate + PA(22:5(7Z,10Z,13Z,16Z,19Z)/18:0) => CDP-DG(22:5(7Z,10Z,13Z,16Z,19Z)/18:0) + Pyrophosphate; catalyst: Phosphatidate cytidylyltransferase (Cds2); EC 2.7.7.41
6. CDP-DG(22:5(7Z,10Z,13Z,16Z,19Z)/18:0) + Glycerol 3-phosphate => PGP(22:5(7Z,10Z,13Z,16Z,19Z)/18:0) + Cytidine monophosphate; catalyst: CDP-diacylglycerol--glycerol-3-phosphate 3-phosphatidyltransferase (Pgs1); EC 2.7.8.5
7. PGP(22:5(7Z,10Z,13Z,16Z,19Z)/18:0) + Water => PG(22:5(7Z,10Z,13Z,16Z,19Z)/18:0) + Phosphate; catalyst: Phosphatidylglycerophosphatase and protein-tyrosine phosphatase 1 (Ptpmt1)
8. PG(22:5(7Z,10Z,13Z,16Z,19Z)/18:0) + CDP-DG(22:5(7Z,10Z,13Z,16Z,19Z)/20:4(5Z,8Z,11Z,14Z)) => Cytidine monophosphate + CL(22:5(7Z,10Z,13Z,16Z,19Z)/18:0/22:5(7Z,10Z,13Z,16Z,19Z)/20:4(5Z,8Z,11Z,14Z)); catalyst: Cardiolipin synthase (CMP-forming) (Crls1)

Linked pathways
Glycolysis via Dihydroxyacetone phosphate

Proteins
Phosphatidate cytidylyltransferase (Cds2, G3V8W2); Phosphatidylglycerophosphatase and protein-tyrosine phosphatase 1 (Ptpmt1, G3V7B6); CDP-diacylglycerol--glycerol-3-phosphate 3-phosphatidyltransferase (Pgs1, D4A5W8); Cardiolipin synthase (CMP-forming) (Crls1, Q5U2V5); Glycerol-3-phosphate dehydrogenase [NAD(+)] (Gpd1l, D3ZAP9); Glycerol-3-phosphate acyltransferase 2, mitochondrial (Gpat2, D3ZI76); 1-acylglycerol-3-phosphate O-acyltransferase 1

Metabolites
CDP-DG(22:5(7Z,10Z,13Z,16Z,19Z)/18:0); CDP-DG(22:5(7Z,10Z,13Z,16Z,19Z)/20:4(5Z,8Z,11Z,14Z)); CL(22:5(7Z,10Z,13Z,16Z,19Z)/18:0/22:5(7Z,10Z,13Z,16Z,19Z)/20:4(5Z,8Z,11Z,14Z)); Clupanodonoyl-CoA; Coenzyme A; Cytidine monophosphate; Cytidine triphosphate; Dihydroxyacetone phosphate; Glycerol 3-phosphate; Hydrogen Ion; LPA(22:5(7Z,10Z,13Z,16Z,19Z)/0:0); NAD; NADH; PA(22:5(7Z,10Z,13Z,16Z,19Z)/18:0); PG(22:5(7Z,10Z,13Z,16Z,19Z)/18:0); PGP(22:5(7Z,10Z,13Z,16Z,19Z)/18:0); Phosphate; Pyrophosphate; Stearoyl-CoA; Water